4-nitrotoluene degradation I in an organism or community that the file does not name
Subsystem of output (mishakula-group/BioEMMA_article), a genome-scale metabolic model of an organism or community that the file does not name. It holds 5 reactions and 9 genes.

- H2O + NAD + Benzaldehyde <-> 2 H+ + NADH + Benzoate in the cytosol. Benzaldehyde:NAD+ oxidoreductase (EC 1.2.1.29), encoded by BJKHBEAE_00715 or BJKHBEAE_02900 or BJKHBEAE_03328 or BJKHBEAE_03393 or BJKHBEAE_04001 or BJKHBEAE_04169. KEGG R01419, R01486; MetaNetX MNXR96365.
- H2O + NAD + Gentisate aldehyde <-> 2 H+ + NADH + Gentisate in the cytosol. Gentisate aldehyde:NAD+ oxidoreductase (EC 1.2.1.29), encoded by BJKHBEAE_00715 or BJKHBEAE_02900 or BJKHBEAE_03328 or BJKHBEAE_03393 or BJKHBEAE_04001 or BJKHBEAE_04169. KEGG R02655; MetaNetX MNXR105348.
- H2O + NAD + 4-Hydroxyphenylacetaldehyde <-> 2 H+ + NADH + 4-Hydroxyphenylacetate in the cytosol. 4-Hydroxyphenylacetaldehyde:NAD+ oxidoreductase (EC 1.2.1.5), encoded by BJKHBEAE_00715 or BJKHBEAE_02900 or BJKHBEAE_03328 or BJKHBEAE_03393 or BJKHBEAE_04001 or BJKHBEAE_04169. MetaNetX MNXR95004.
- H2O + NAD + Protocatechuatealdehyde <-> 2 H+ + NADH + Homoprotocatechuate in the cytosol. 3,4-Dihydroxyphenylacetaldehyde:NAD+ oxidoreductase (EC 1.2.1.5), encoded by BJKHBEAE_00715 or BJKHBEAE_01515 or BJKHBEAE_02900 or BJKHBEAE_02964 or BJKHBEAE_03328 or BJKHBEAE_03393 or BJKHBEAE_03969 or BJKHBEAE_04001 or BJKHBEAE_04169. KEGG R03300; MetaNetX MNXR94831.
- H2O + NAD + Cuminaldehyde <-> 2 H+ + NADH + p-Cumate in the cytosol. p-cumic aldehyde:NAD+ oxidoreductase (EC 1.2.1.29), encoded by BJKHBEAE_00715 or BJKHBEAE_02900 or BJKHBEAE_03328 or BJKHBEAE_03393 or BJKHBEAE_04001 or BJKHBEAE_04169. KEGG R05235; MetaNetX MNXR109411.